One subsystem of AGORA2 Escherichia coli P0304777 4, a genome-scale metabolic model of Escherichia coli P0304777 4, version 2.01: 35 reactions and 31 genes.

- 5-Deoxyadenosine + H2O => 5-deoxyribose + Adenine in the cytosol. 5-deoxyadenosine nuclosidase, no gene assigned.
- trans-Aconitate + S-Adenosyl-L-methionine => E-3-carboxy-2-pentenedioate 6-methyl ester + S-Adenosyl-L-homocysteine in the cytosol. Trans-aconitate methyltransferase (EC 2.1.1.144), encoded by ECP03047774_RS08100.
- N(2)-acetyl-L-ornithine + 2-Oxoglutarate <=> 2-acetamido-5-oxopentanoate + L-glutamate in the cytosol. acetylornithine transaminase (EC 2.6.1.11), encoded by 1116166.3.4253_7.peg.
- ATP + L-glutamate => ADP + L-Glutamate 5-phosphate in the cytosol. glutamate 5-kinase (EC 2.7.2.11), encoded by 1116166.3.266.peg.
- L-Glutamate 5-phosphate + H+ + NADPH <=> L-Glutamate 5-semialdehyde + NADP+ + phosphate in the cytosol. Glutamate-5-semialdehyde dehydrogenase, reversible (EC 1.2.1.41), encoded by 1116166.3.267.peg.
- N(2)-acetyl-L-ornithine + L-glutamate <=> N-acetyl-L-glutamate(2-) + Ornithine in the cytosol. ornithine transacetylase (EC 2.3.1.35), encoded by 1116166.3.4252_17.peg.
- N-acetyl-L-glutamate(2-) + ATP => N-acetyl-L-gamma-glutamyl phosphate(3-) + ADP in the cytosol. acetylglutamate kinase (EC 2.7.2.8), encoded by ECP03047774_RS21495.
- S-Adenosyl-L-methionine + H+ => S-Adenosylmethioninamine + CO2 in the cytosol. Adenosylmethionine Decarboxylase (EC 4.1.1.50), encoded by ECP03047774_RS00615.
- Allophanate + H2O + 3 H+ => 2 CO2 + 2 Ammonium in the cytosol. allophanate hydrolase (EC 3.5.1.54), encoded by ECP03047774_RS03330 and ECP03047774_RS03335.
- 4-Guanidinobutanamide + H2O => 4-Guanidinobutanoate + Ammonium in the cytosol. amidase (EC 3.5.1.4), encoded by ECP03047774_RS01180.
- H2O + 2-Phenylacetamide => Ammonium + phenylacetate in the cytosol. amidase (EC 3.5.1.4), encoded by ECP03047774_RS01180.
- Acetamide + H2O => Acetate + Ammonium in the cytosol. amidase (EC 3.5.1.4), encoded by ECP03047774_RS01180.
- Acrylamide + H2O => acrylate + Ammonium in the cytosol. amidase (EC 3.5.1.4), encoded by ECP03047774_RS01180.
- L-arginine + H+ => agmatinium(2+) + CO2 in the cytosol. arginine decarboxylase (EC 4.1.1.19), encoded by ECP03047774_RS22345 or ECP03047774_RS15995.
- agmatinium(2+) + H2O => Putrescine + Urea in the cytosol. agmatinase (EC 3.5.3.11), encoded by ECP03047774_RS15985 or ECP03047774_RS15940.
- 2-Oxoglutarate + Putrescine => 4-Aminobutanal + L-glutamate in the cytosol. Putrescine Transaminase (EC 2.6.1.29), encoded by ECP03047774_RS16805.
- L-arginine + Succinyl-CoA => CoA + H+ + N2-Succinyl-L-arginine in the cytosol. Arginine succinyltransferase (EC 2.3.1.109), encoded by ECP03047774_RS09355.
- 2 H2O + 2 H+ + N2-Succinyl-L-arginine => CO2 + 2 Ammonium + N2-Succinyl-L-ornithine in the cytosol. Succinylarginine dihydrolase (EC 2.6.1.69), encoded by ECP03047774_RS09345.
- 2-Oxoglutarate + N2-Succinyl-L-ornithine => L-glutamate + N2-Succinyl-L-glutamate 5-semialdehyde in the cytosol. Succinylornithine transaminase (EC 2.6.1.81), encoded by ECP03047774_RS09360.
- H2O + NAD+ + N2-Succinyl-L-glutamate 5-semialdehyde => 2 H+ + NADH + N2-Succinyl-L-glutamate in the cytosol. Succinylglutamic semialdehyde dehydrogenase (EC 1.2.1.71), encoded by ECP03047774_RS09350.
- H2O + N2-Succinyl-L-glutamate => L-glutamate + Succinate in the cytosol. Succinylglutamate desuccinylase (EC 3.5.1.96), encoded by ECP03047774_RS09340.
- ATP + CO2 + Ammonium => ADP + Carbamoyl phosphate + 2 H+ in the cytosol. Carbamate kinase, encoded by ECP03047774_RS25640 or ECP03047774_RS01550 or ECP03047774_RS02490.
- 2-Oxoglutarate + erythro-4-hydroxy-L-glutamate(1-) => 4-hydroxy-2-oxoglutarate(2-) + L-glutamate in the cytosol. L-Erythro-4-Hydroxyglutamate:2-Oxoglutarate Aminotransferase (EC 2.6.1.1), encoded by ECP03047774_RS04800.
- 4-hydroxy-2-oxoglutarate(2-) <=> glyoxylate + Pyruvate in the cytosol. 2-dehydro-3-deoxy-phosphogluconate aldolase (EC 4.1.2.14), encoded by ECP03047774_RS09920 and ECP03047774_RS09920.
- gamma-glutamyl-gamma-butyraldehyde + H2O + NADP+ <=> gamma-glutamyl-gamma aminobutyric acid + 2 H+ + NADPH in the cytosol. gamma-glutamyl-gamma aminobutyric acid dehydrogenase (EC 1.2.1.-), encoded by ECP03047774_RS07160.
- gamma-glutamyl-gamma-butyraldehyde + H2O + NAD+ <=> gamma-glutamyl-gamma aminobutyric acid + 2 H+ + NADH in the cytosol. Gamma-glutamyl-gamma aminobutyric acid dehydrogenase, NAD (EC 1.2.1.-), encoded by ECP03047774_RS07160.
- 5-Methylthioadenosine + H2O => 5-Methylthio-D-ribose + Adenine in the cytosol. methylthioadenosine nucleosidase (EC 3.2.2.16), encoded by ECP03047774_RS00815 and ECP03047774_RS00815.
- NADP+ + L-proline <=> 1-Pyrroline-5-carboxylate + 2 H+ + NADPH in the cytosol. L-ProlineNADP+ 5-oxidoreductase (EC 1.5.1.2), encoded by ECP03047774_RS01840.
- NAD+ + L-proline => 1-Pyrroline-5-carboxylate + 2 H+ + NADH in the cytosol. L-ProlineNAD+ 5-Oxidoreductase (EC 1.5.1.2, 1.5.99.8), encoded by ECP03047774_RS01840.
- FAD + L-proline => 1-Pyrroline-5-carboxylate + FADH2 + H+ in the cytosol. Proline Dehydrogenase (EC 1.5.-.-, 1.5.99.8), encoded by ECP03047774_RS05255.
- trans-4-hydroxy-L-proline + FAD <=> L-1-Pyrroline-3-hydroxy-5-carboxylate + FADH2 + H+ in the cytosol. Proline dehydrogenase (trans-4-Hydroxy-L-proline) (EC 1.5.99.8), encoded by ECP03047774_RS05255.
- Glutathionylspermidine + H2O => Reduced glutathione + Spermidine in the cytosol. Glutathionylspermidine amidase (EC 3.5.1.78), encoded by ECP03047774_RS16330.
- ATP + Reduced glutathione + Spermidine => ADP + Glutathionylspermidine + H+ + phosphate in the cytosol. Glutathionylspermidine synthetase (EC 6.3.1.8), encoded by ECP03047774_RS16330.
- Acetyl-CoA + Spermidine => N(1)-acetylspermidinium(2+) + CoA + H+ in the cytosol. Spermidine acetyltransferase (EC 2.3.1.57), encoded by ECP03047774_RS08485.
- Acetyl-CoA + Spermidine => CoA + H+ + N(8)-acetylspermidinium(2+) in the cytosol. Spermidine acetyltransferase (N8) (EC 2.3.1.57, 2.6.1.29), encoded by ECP03047774_RS08485.

Genes: ECP03047774_RS21495, ECP03047774_RS08100, 1116166.3.4253_7.peg, ECP03047774_RS00615, ECP03047774_RS15985, ECP03047774_RS15940, ECP03047774_RS03330, ECP03047774_RS03335, ECP03047774_RS01180, ECP03047774_RS22345, ECP03047774_RS15995, ECP03047774_RS09355, ECP03047774_RS25640, ECP03047774_RS01550, ECP03047774_RS02490, ECP03047774_RS09920, ECP03047774_RS04800, 1116166.3.267.peg, ECP03047774_RS07160, 1116166.3.266.peg, ECP03047774_RS16330, ECP03047774_RS00815, 1116166.3.4252_17.peg, ECP03047774_RS01840, ECP03047774_RS05255, ECP03047774_RS16805, ECP03047774_RS09345, ECP03047774_RS09340, ECP03047774_RS09350, ECP03047774_RS09360, ECP03047774_RS08485

Subsystem: Arginine and proline metabolism